One subsystem of Rectum.out.p_ctg.gfa.seq.fa.len.linear.fa.bin.1402 (ParkinsonLab/ChickenGIT_modeling), a genome-scale metabolic model of an organism or community that the file does not name: 37 reactions and 10 genes.

1. 2-phospho-D-glycerate hydro-lyase (phosphoenolpyruvate-forming), EC 4.2.1.11
   2-Phospho-D-glycerate ⇌ H2O + Phosphoenolpyruvate  (cytosol)
   Genes: Rectum_out_p_ctg_gfa_seq_fa_len_linear_f_1181175_1179877
   KEGG R00658; MetaNetX MNXR97932

2. ATP:pyruvate 2-O-phosphotransferase, EC 2.7.1.40
   H+ + ADP + Phosphoenolpyruvate → ATP + Pyruvate  (cytosol)
   Genes: Rectum_out_p_ctg_gfa_seq_fa_len_linear_f_1202976_1201618
   KEGG R00200; MetaNetX MNXR103371

3. GTP:pyruvate 2-O-phosphotransferase, EC 2.7.1.40
   H+ + Phosphoenolpyruvate + GDP → Pyruvate + GTP  (cytosol)
   Genes: Rectum_out_p_ctg_gfa_seq_fa_len_linear_f_1202976_1201618
   KEGG R00430; MetaNetX MNXR100460

4. CTP:pyruvate 2-O-phosphotransferase, EC 2.7.1.40
   H+ + Phosphoenolpyruvate + CDP → Pyruvate + CTP  (cytosol)
   Genes: Rectum_out_p_ctg_gfa_seq_fa_len_linear_f_1202976_1201618
   KEGG R00572; MetaNetX MNXR103373

5. CTP:D-fructose-6-phosphate 1-phosphotransferase, EC 2.7.1.11
   CTP + D-fructose-6-phosphate → H+ + CDP + D-fructose-1,6-bisphosphate  (cytosol)
   Genes: Rectum_out_p_ctg_gfa_seq_fa_len_linear_f_585155_586282
   KEGG R00767; MetaNetX MNXR106674

6. D-fructose-1,6-bisphosphate D-glyceraldehyde-3-phosphate-lyase (glycerone-phosphate-forming), EC 4.1.2.13, 4.1.2.7
   D-fructose-1,6-bisphosphate ⇌ Glycerone-phosphate + Glyceraldehyde3-phosphate  (cytosol)
   Genes: Rectum_out_p_ctg_gfa_seq_fa_len_linear_f_214125_215057
   KEGG R01068; MetaNetX MNXR99459

7. D-glyceraldehyde-3-phosphate aldose-ketose-isomerase, EC 5.3.1.1
   Glyceraldehyde3-phosphate ⇌ Glycerone-phosphate  (cytosol)
   Genes: Rectum_out_p_ctg_gfa_seq_fa_len_linear_f_1184247_1183504
   KEGG R01015; MetaNetX MNXR104918

8. Sedoheptulose 1,7-bisphosphate D-glyceraldehyde-3-phosphate-lyase, EC 4.1.2.13, 4.1.2.7
   Sedoheptulose 1,7-bisphosphate ⇌ Glycerone-phosphate + D-Erythrose4-phosphate  (cytosol)
   Genes: Rectum_out_p_ctg_gfa_seq_fa_len_linear_f_214125_215057
   KEGG R01829; MetaNetX MNXR99461

9. D-Fructose 1-phosphate D-glyceraldehyde-3-phosphate-lyase, EC 4.1.2.13, 4.1.2.7
   D-fructose-1-phosphate ⇌ Glycerone-phosphate + D-Glyceraldehyde  (cytosol)
   Genes: Rectum_out_p_ctg_gfa_seq_fa_len_linear_f_214125_215057
   KEGG R02568; MetaNetX MNXR99460

10. beta-D-fructose-1,6-bisphosphate D-glyceraldehyde-3-phosphate-lyase (glycerone-phosphate-forming), EC 4.1.2.13, 4.1.2.7
   1,6-di-O-phosphonato-beta-D-fructofuranose ⇌ Glycerone-phosphate + Glyceraldehyde3-phosphate  (cytosol)
   Genes: Rectum_out_p_ctg_gfa_seq_fa_len_linear_f_214125_215057

11. D-glyceraldehyde 3-phosphate:NADP+ oxidoreductase, EC 1.2.1.9
   H2O + NADP + Glyceraldehyde3-phosphate → 2 H+ + NADPH + 3-Phosphoglycerate  (cytosol)
   Genes: Rectum_out_p_ctg_gfa_seq_fa_len_linear_f_113594_115018
   KEGG R01058; MetaNetX MNXR106811

12. ATP:3-phospho-D-glycerate 1-phosphotransferase, EC 2.7.2.3
   ATP + 3-Phosphoglycerate ⇌ ADP + 1,3-Bisphospho-D-glycerate  (cytosol)
   Genes: Rectum_out_p_ctg_gfa_seq_fa_len_linear_f_1185623_1184442
   KEGG R01512; MetaNetX MNXR102538

13. D-Glyceraldehyde-3-phosphate:NAD+ oxidoreductase(phosphorylating), EC 1.2.1.12
   Phosphate + NAD + Glyceraldehyde3-phosphate ⇌ H+ + NADH + 1,3-Bisphospho-D-glycerate  (cytosol)
   Genes: Rectum_out_p_ctg_gfa_seq_fa_len_linear_f_1186829_1185837
   KEGG R01061; MetaNetX MNXR100040

14. 2-Phospho-D-glycerate 2,3-phosphomutase, EC 5.4.2.12
   2-Phospho-D-glycerate ⇌ 3-Phosphoglycerate  (cytosol)
   Genes: Rectum_out_p_ctg_gfa_seq_fa_len_linear_f_1183261_1181948 or Rectum_out_p_ctg_gfa_seq_fa_len_linear_f_781064_780372
   KEGG R01518; MetaNetX MNXR102547

15. CTP:Sedoheptulose 7-phosphate 1-phosphotransferase, EC 2.7.1.11
   CTP + Sedoheptulose7-phosphate → H+ + CDP + Sedoheptulose 1,7-bisphosphate  (cytosol)
   Genes: Rectum_out_p_ctg_gfa_seq_fa_len_linear_f_585155_586282

16. CTP:D-Tagatose 6-phosphate 1-phosphotransferase, EC 2.7.1.11
   CTP + D-Tagatose 6-phosphate → H+ + CDP + D-Tagatose 1,6-biphosphate  (cytosol)
   Genes: Rectum_out_p_ctg_gfa_seq_fa_len_linear_f_585155_586282
   KEGG R03237; MetaNetX MNXR108039

17. CTP:D-fructose-6-phosphate 1-phosphotransferase, EC 2.7.1.11
   CTP + 6-O-phosphonato-beta-D-fructofuranose → H+ + CDP + 1,6-di-O-phosphonato-beta-D-fructofuranose  (cytosol)
   Genes: Rectum_out_p_ctg_gfa_seq_fa_len_linear_f_585155_586282

18. UTP:pyruvate 2-O-phosphotransferase, EC 2.7.1.40
   H+ + UDP + Phosphoenolpyruvate → Pyruvate + UTP  (cytosol)
   Genes: Rectum_out_p_ctg_gfa_seq_fa_len_linear_f_1202976_1201618
   KEGG R00659; MetaNetX MNXR103372

19. UTP:D-fructose-6-phosphate 1-phosphotransferase, EC 2.7.1.11
   UTP + D-fructose-6-phosphate → H+ + UDP + D-fructose-1,6-bisphosphate  (cytosol)
   Genes: Rectum_out_p_ctg_gfa_seq_fa_len_linear_f_585155_586282
   KEGG R00769; MetaNetX MNXR106676

20. UTP:Sedoheptulose 7-phosphate 1-phosphotransferase, EC 2.7.1.11
   UTP + Sedoheptulose7-phosphate → H+ + UDP + Sedoheptulose 1,7-bisphosphate  (cytosol)
   Genes: Rectum_out_p_ctg_gfa_seq_fa_len_linear_f_585155_586282

21. UTP:D-Tagatose 6-phosphate 1-phosphotransferase, EC 2.7.1.11
   UTP + D-Tagatose 6-phosphate → H+ + UDP + D-Tagatose 1,6-biphosphate  (cytosol)
   Genes: Rectum_out_p_ctg_gfa_seq_fa_len_linear_f_585155_586282
   KEGG R03238; MetaNetX MNXR108040

22. UTP:D-fructose-6-phosphate 1-phosphotransferase, EC 2.7.1.11
   UTP + 6-O-phosphonato-beta-D-fructofuranose → H+ + UDP + 1,6-di-O-phosphonato-beta-D-fructofuranose  (cytosol)
   Genes: Rectum_out_p_ctg_gfa_seq_fa_len_linear_f_585155_586282

23. ITP:pyruvate 2-O-phosphotransferase, EC 2.7.1.40
   H+ + Phosphoenolpyruvate + IDP → Pyruvate + ITP  (cytosol)
   Genes: Rectum_out_p_ctg_gfa_seq_fa_len_linear_f_1202976_1201618
   KEGG R00724; MetaNetX MNXR103374

24. ITP:D-fructose-6-phosphate 1-phosphotransferase, EC 2.7.1.11
   ITP + D-fructose-6-phosphate → H+ + IDP + D-fructose-1,6-bisphosphate  (cytosol)
   Genes: Rectum_out_p_ctg_gfa_seq_fa_len_linear_f_585155_586282
   KEGG R00770; MetaNetX MNXR106677

25. ITP:Sedoheptulose 7-phosphate 1-phosphotransferase, EC 2.7.1.11
   ITP + Sedoheptulose7-phosphate → H+ + IDP + Sedoheptulose 1,7-bisphosphate  (cytosol)
   Genes: Rectum_out_p_ctg_gfa_seq_fa_len_linear_f_585155_586282

26. ITP:D-Tagatose 6-phosphate 1-phosphotransferase, EC 2.7.1.11
   ITP + D-Tagatose 6-phosphate → H+ + IDP + D-Tagatose 1,6-biphosphate  (cytosol)
   Genes: Rectum_out_p_ctg_gfa_seq_fa_len_linear_f_585155_586282
   KEGG R03239; MetaNetX MNXR108041

27. ITP:D-fructose-6-phosphate 1-phosphotransferase, EC 2.7.1.11
   ITP + 6-O-phosphonato-beta-D-fructofuranose → H+ + IDP + 1,6-di-O-phosphonato-beta-D-fructofuranose  (cytosol)
   Genes: Rectum_out_p_ctg_gfa_seq_fa_len_linear_f_585155_586282

28. dATP:pyruvate 2-O-phosphotransferase, EC 2.7.1.40
   H+ + Phosphoenolpyruvate + dADP → Pyruvate + dATP  (cytosol)
   Genes: Rectum_out_p_ctg_gfa_seq_fa_len_linear_f_1202976_1201618
   KEGG R01138; MetaNetX MNXR97145

29. dGTP:pyruvate 2-O-phosphotransferase, EC 2.7.1.40
   H+ + Phosphoenolpyruvate + dGDP → Pyruvate + dGTP  (cytosol)
   Genes: Rectum_out_p_ctg_gfa_seq_fa_len_linear_f_1202976_1201618
   KEGG R01858; MetaNetX MNXR95613

30. NTP:pyruvate O2-phosphotransferase, EC 2.7.1.40
   H+ + Phosphoenolpyruvate + NDP → Pyruvate + NTP  (cytosol)
   Genes: Rectum_out_p_ctg_gfa_seq_fa_len_linear_f_1202976_1201618
   KEGG R02320; MetaNetX MNXR107441

31. ATP:D-fructose-6-phosphate 1-phosphotransferase, EC 2.7.1.11
   ATP + D-fructose-6-phosphate → H+ + ADP + D-fructose-1,6-bisphosphate  (cytosol)
   Genes: Rectum_out_p_ctg_gfa_seq_fa_len_linear_f_585155_586282
   KEGG R00756; MetaNetX MNXR106666

32. diphosphate:D-fructose-6-phosphate 1-phosphotransferase, EC 2.7.1.90
   PPi + D-fructose-6-phosphate → Phosphate + H+ + D-fructose-1,6-bisphosphate  (cytosol)
   Genes: Rectum_out_p_ctg_gfa_seq_fa_len_linear_f_585155_586282
   KEGG R00764; MetaNetX MNXR106672

33. ATP:Sedoheptulose 7-phosphate 1-phosphotransferase, EC 2.7.1.11
   ATP + Sedoheptulose7-phosphate → H+ + ADP + Sedoheptulose 1,7-bisphosphate  (cytosol)
   Genes: Rectum_out_p_ctg_gfa_seq_fa_len_linear_f_585155_586282
   KEGG R01843; MetaNetX MNXR102510

34. ATP:D-tagatose-6-phosphate 1-phosphotransferase, EC 2.7.1.11
   ATP + D-Tagatose 6-phosphate → H+ + ADP + D-Tagatose 1,6-biphosphate  (cytosol)
   Genes: Rectum_out_p_ctg_gfa_seq_fa_len_linear_f_585155_586282
   KEGG R03236; MetaNetX MNXR102509

35. 3-Phospho-D-erythronate hydro-lyase, EC 4.2.1.11
   3-Phospho-D-erythronate ⇌ H2O + Phosphoenol-4-deoxy-3-tetrulosonate  (cytosol)
   Genes: Rectum_out_p_ctg_gfa_seq_fa_len_linear_f_1181175_1179877
   KEGG R04206; MetaNetX MNXR108733

36. diphosphate:beta-D-fructose-6-phosphate 1-phosphotransferase, EC 2.7.1.90
   PPi + 6-O-phosphonato-beta-D-fructofuranose → Phosphate + H+ + 1,6-di-O-phosphonato-beta-D-fructofuranose  (cytosol)
   Genes: Rectum_out_p_ctg_gfa_seq_fa_len_linear_f_585155_586282

37. ATP:D-fructose-6-phosphate 1-phosphotransferase, EC 2.7.1.11
   ATP + 6-O-phosphonato-beta-D-fructofuranose → H+ + ADP + 1,6-di-O-phosphonato-beta-D-fructofuranose  (cytosol)
   Genes: Rectum_out_p_ctg_gfa_seq_fa_len_linear_f_585155_586282

Subsystem: glycolysis IV (plant cytosol)